One subsystem of SRR9220773.asm1 (Gibbons-Lab/2021_microbiome_course_data), a genome-scale metabolic model of an organism or community that the file does not name: 4 reactions and 3 genes.
The model file names no subsystems; reactions are grouped by the subsystem or pathway that their identifiers have in BiGG, VMH, KEGG or MetaCyc, so a group may be only a fragment of its pathway.

reaction | equation | compartment | EC | gene rule | PMID
Dehydroglycine Hydratase | Dehydroglycine + H2O + H+ -> Glyoxylate + Ammonium | cytosol | - | none (spontaneous) | -
Glyoxalate carboligase | 2 Glyoxylate + H+ -> 2-Hydroxy-3-oxopropanoate + CO2 | cytosol | 4.1.1.47 | k141_15_38 | -
Glycolate dehydrogenase (NADP) | Glyoxylate + H+ + NADPH -> Glycolate + NADP+ | cytosol | 1.1.1.79 | k141_20_769 | -
Glycerate kinase | ATP + (R)-Glycerate -> 3-Phospho-D-glycerate + ADP + H+ | cytosol | 2.7.1.31 | k141_11_28 | -

Genes: k141_15_38, k141_11_28, k141_20_769

Subsystem: Glyoxylate Metabolism